Isoquinoline alkaloid biosynthesis in Wolinella succinogenes (strain ATCC 29543 / DSM 1740 / LMG 7466 / NCTC 11488 / FDC 602W)
Subsystem of Path2Models BMID000000141982, a genome-scale metabolic model of Wolinella succinogenes (strain ATCC 29543 / DSM 1740 / LMG 7466 / NCTC 11488 / FDC 602W). It holds 2 reactions and 2 genes.
The model assigns no subsystems; reactions are grouped by the KEGG pathway of their KEGG reaction, so a group may be only a fragment of its pathway. Arrows are two-way because the pipeline did not curate directions.

1. L-tyrosine:2-oxoglutarate aminotransferase, EC 2.6.1.1, 2.6.1.5, 2.6.1.57, 2.6.1.9
   2-oxoglutarate + L-tyrosine zwitterion <-> 3-(4-hydroxyphenyl)pyruvate + L-glutamate  (intracellular)
   Genes: WS0310 or WS2000

2. L-Tyrosine:oxygen oxidoreductase (deaminating), EC 1.4.3.2
   H(+) + H2O + dioxygen + L-tyrosine zwitterion <-> H(+) + NH4(+) + 3-(4-hydroxyphenyl)pyruvate + hydrogen peroxide  (intracellular)
   Genes: WS0310 or WS2000